# Cardiolipin Biosynthesis CL(22:5(4Z,7Z,10Z,13Z,16Z)/22:5(4Z,7Z,10Z,13Z,16Z)/18:0/18:1(9Z)) (SMP0254118)

Organism: Homo sapiens
Category: Metabolite Pathway / Metabolic

## Reactions among these elements
1. Dihydroxyacetone phosphate + NADH => Glycerol 3-phosphate + NAD; enzyme: Glycerol-3-phosphate dehydrogenase [NAD(+)], cytoplasmic (GPD1)
2. Osbondoyl-CoA + Glycerol 3-phosphate => Coenzyme A + LysoPA(22:5(4Z,7Z,10Z,13Z,16Z)/0:0); enzyme: Glycerol-3-phosphate acyltransferase (GPAM)
3. LysoPA(22:5(4Z,7Z,10Z,13Z,16Z)/0:0) + Osbondoyl-CoA => PA(22:5(4Z,7Z,10Z,13Z,16Z)/22:5(4Z,7Z,10Z,13Z,16Z)) + Coenzyme A; enzyme: 1-Acyl-sn-glycerol-3-phosphate acyltransferase epsilon (AGPAT5)
4. Cytidine triphosphate + PA(22:5(4Z,7Z,10Z,13Z,16Z)/22:5(4Z,7Z,10Z,13Z,16Z)) => Pyrophosphate + CDP-DG(22:5(4Z,7Z,10Z,13Z,16Z)/22:5(4Z,7Z,10Z,13Z,16Z)); enzyme: Phosphatidate cytidylyltransferase 2 (CDS2)
5. CDP-DG(22:5(4Z,7Z,10Z,13Z,16Z)/22:5(4Z,7Z,10Z,13Z,16Z)) + Glycerol 3-phosphate => PGP(22:5(4Z,7Z,10Z,13Z,16Z)/22:5(4Z,7Z,10Z,13Z,16Z)) + Cytidine monophosphate; enzyme: CDP-diacylglycerol--glycerol-3-phosphate 3-phosphatidyltransferase, mitochondrial (PGS1)

## Proteins
Glycerol-3-phosphate dehydrogenase [NAD(+)], cytoplasmic (GPD1, P21695); 1-Acyl-sn-glycerol-3-phosphate acyltransferase epsilon (AGPAT5, Q9NUQ2); Phosphatidate cytidylyltransferase 2 (CDS2, O95674); CDP-diacylglycerol--glycerol-3-phosphate 3-phosphatidyltransferase, mitochondrial (PGS1, Q32NB8); Phosphatidylglycerophosphatase and protein-tyrosine phosphatase 1 (PTPMT1, Q8WUK0); Cardiolipin synthase (CRLS1, Q9UJA2); Glycerol-3-phosphate acyltransferase

## Genes in the diagram
GPAM

## Metabolites
CDP-DG(18:0/18:1(9Z)); CDP-DG(22:5(4Z,7Z,10Z,13Z,16Z)/22:5(4Z,7Z,10Z,13Z,16Z)); Coenzyme A; Cytidine monophosphate; Cytidine triphosphate; Dihydroxyacetone phosphate; Glycerol 3-phosphate; Hydrogen Ion; LysoPA(22:5(4Z,7Z,10Z,13Z,16Z)/0:0); NAD; NADH; Osbondoyl-CoA; PA(22:5(4Z,7Z,10Z,13Z,16Z)/22:5(4Z,7Z,10Z,13Z,16Z)); PG(16:0/16:0); PGP(22:5(4Z,7Z,10Z,13Z,16Z)/22:5(4Z,7Z,10Z,13Z,16Z)); Phosphate; Pyrophosphate; Water

## Description
Cardiolipin (CL) is an important component of the inner mitochondrial membrane where it constitutes about 20% of the total lipid composition. It is essential for the optimal function of numerous enzymes that are involved in mitochondrial energy metabolism (Wikipedia). Cardiolipin biosynthesis occurs mainly in the mitochondria, but there also exists an alternative synthesis route for CDP-diacylglycerol that takes place in the endoplasmic reticulum. This second route may supplement this pathway. All membrane-localized enzymes are coloured dark green in the image. First, dihydroxyacetone phosphate (or glycerone phosphate) from glycolysis is used by the cytosolic enzyme glycerol-3-phosphate dehydrogenase [NAD(+)] to synthesize sn-glycerol 3-phosphate. Second, the mitochondrial outer membrane enzyme glycerol-3-phosphate acyltransferase esterifies an acyl-group to the sn-1 position of sn-glycerol 3-phosphate to form 1-acyl-sn-glycerol 3-phosphate (lysophosphatidic acid or LPA). Third, the enzyme 1-acyl-sn-glycerol-3-phosphate acyltransferase converts LPA into phosphatidic acid (PA or 1,2-diacyl-sn-glycerol 3-phosphate) by esterifying an acyl-group to the sn-2 position of the glycerol backbone. PA is then transferred to the inner mitochondrial membrane to continue cardiolipin synthesis. Fourth, magnesium-dependent phosphatidate cytidylyltransferase catalyzes the conversion of PA into CDP-diacylglycerol. Fifth, CDP-diacylglycerol--glycerol-3-phosphate 3-phosphatidyltransferase synthesizes phosphatidylglycerophosphate (PGP). Sixth, phosphatidylglycerophosphatase and protein-tyrosine phosphatase dephosphorylates PGP to form phosphatidylglycerol (PG). Last, cardiolipin synthase catalyzes the synthesis of cardiolipin by transferring a phosphatidyl group from a second CDP-diacylglycerol to PG. It requires a divalent metal cation cofactor.

## References
PMID 16678169, PMID 21173190, PMID 22409430, PMID 16460752, PMID 24549054, PMID 7772607, PMID 14702039, PMID 17974005